Fatty acid synthesis in Lactobacillus paracasei subsp. paracasei 8700:2
Subsystem of AGORA 1.03 Lactobacillus paracasei subsp. paracasei 8700:2, a genome-scale metabolic model of Lactobacillus paracasei subsp. paracasei 8700:2. It holds 91 reactions and 9 genes.

1. 3-oxoacyl-[acyl-carrier-protein] synthase (n-C10:0), EC 2.3.1.86
   proton + Malonyl-[acyl-carrier protein] + Octanoyl-ACP (n-C8:0ACP) -> 3-Oxodecanoyl-[acyl-carrier protein] + acyl carrier protein + carbon dioxide  (cytosol)
   Genes: 537973.8.peg.2119 and 537973.8.peg.2124

2. 3-oxoacyl-[acyl-carrier-protein] reductase (n-C10:0), EC 1.1.1.100, 2.3.1.-, 2.3.1.85
   3-Oxodecanoyl-[acyl-carrier protein] + proton + Nicotinamide adenine dinucleotide phosphate - reduced <-> (R)-3-Hydroxydecanoyl-[acyl-carrier protein] + Nicotinamide adenine dinucleotide phosphate  (cytosol)
   Genes: 537973.8.peg.1592 or 537973.8.peg.2066 or 537973.8.peg.2120 or 537973.8.peg.612

3. 3-hydroxyacyl-[acyl-carrier-protein] dehydratase (n-C10:0), EC 2.3.1.-, 2.3.1.85, 2.3.1.86
   (R)-3-Hydroxydecanoyl-[acyl-carrier protein] -> Water + trans-Dec-2-enoyl-[acyl-carrier protein]  (cytosol)
   Genes: 537973.8.peg.2117 or 537973.8.peg.2126

4. acyl-[acyl-carrier-protein] synthetase  (n-C12:0), EC 6.2.1.
   acyl carrier protein + ATP + laurate -> AMP + Dodecanoyl-ACP (n-C12:0ACP) + Diphosphate  (cytosol)

5. 3-oxoacyl-[acyl-carrier-protein] synthase (n-C14:0), EC 2.3.1.86
   Dodecanoyl-ACP (n-C12:0ACP) + proton + Malonyl-[acyl-carrier protein] -> 3-Oxotetradecanoyl-[acyl-carrier protein] + acyl carrier protein + carbon dioxide  (cytosol)
   Genes: 537973.8.peg.2119 and 537973.8.peg.2124

6. 3-oxoacyl-[acyl-carrier-protein] reductase (n-C14:0), EC 1.1.1.100, 2.3.1.-, 2.3.1.85
   3-Oxotetradecanoyl-[acyl-carrier protein] + proton + Nicotinamide adenine dinucleotide phosphate - reduced <-> (R)-3-Hydroxytetradecanoyl-[acyl-carrier protein] + Nicotinamide adenine dinucleotide phosphate  (cytosol)
   Genes: 537973.8.peg.1592 or 537973.8.peg.2066 or 537973.8.peg.2120 or 537973.8.peg.612

7. 3-hydroxyacyl-[acyl-carrier-protein] dehydratase (n-C14:0), EC 2.3.1.-, 2.3.1.85, 2.3.1.86
   (R)-3-Hydroxytetradecanoyl-[acyl-carrier protein] -> Water + trans-Tetradec-2-enoyl-[acyl-carrier protein]  (cytosol)
   Genes: 537973.8.peg.2117 or 537973.8.peg.2126

8. 10-methyl-undecanoyl-ACPmalonyl-[acyl-carrier-protein] C-acyltransferase (decarboxylating)
   10-methyl-undecanoyl-ACP + proton + Malonyl-[acyl-carrier protein] -> 12-methyl-3-oxo-tridecanoyl-ACP + acyl carrier protein + carbon dioxide  (cytosol)
   Genes: 537973.8.peg.2119 and 537973.8.peg.2124

9. 12-methyl-3-oxo-tridecanoyl-ACPNADP+ oxidoreductase
   12-methyl-3-oxo-tridecanoyl-ACP + proton + Nicotinamide adenine dinucleotide phosphate - reduced <-> 12-methyl-3-hydroxy-tridecanoyl-ACP + Nicotinamide adenine dinucleotide phosphate  (cytosol)
   Genes: 537973.8.peg.1592 or 537973.8.peg.2066 or 537973.8.peg.2120 or 537973.8.peg.612

10. 12-methyl-3-hydroxy-tridecanoyl-ACP hydro-lyase
   12-methyl-3-hydroxy-tridecanoyl-ACP -> 12-methyl-trans-tridec-2-enoyl-ACP + Water  (cytosol)
   Genes: 537973.8.peg.2117 or 537973.8.peg.2126

11. 10-methyl-dodecanoyl-ACPmalonyl-[acyl-carrier-protein] C-acyltransferase (decarboxylating)
   10-methyl-dodecanoyl-ACP + proton + Malonyl-[acyl-carrier protein] -> 12-methyl-3-oxo-tetra-decanoyl-ACP + acyl carrier protein + carbon dioxide  (cytosol)
   Genes: 537973.8.peg.2119 and 537973.8.peg.2124

12. 12-methyl-3-oxo-tetra-decanoyl-ACPNADP+ oxidoreductase
   12-methyl-3-oxo-tetra-decanoyl-ACP + proton + Nicotinamide adenine dinucleotide phosphate - reduced <-> 12-methyl-3-hydroxy-tetra-decanoyl-ACP + Nicotinamide adenine dinucleotide phosphate  (cytosol)
   Genes: 537973.8.peg.1592 or 537973.8.peg.2066 or 537973.8.peg.2120 or 537973.8.peg.612

13. 12-methyl-3-hydroxy-tetra-decanoyl-ACP hydro-lyase
   12-methyl-3-hydroxy-tetra-decanoyl-ACP -> 12-methyl-trans-tetra-dec-2-enoyl-ACP + Water  (cytosol)
   Genes: 537973.8.peg.2117 or 537973.8.peg.2126

14. 11-methyl-dodecanoyl-ACPmalonyl-[acyl-carrier-protein] C-acyltransferase (decarboxylating)
   11-methyl-dodecanoyl-ACP + proton + Malonyl-[acyl-carrier protein] -> 13-methyl-3-oxo-tetra-decanoyl-ACP + acyl carrier protein + carbon dioxide  (cytosol)
   Genes: 537973.8.peg.2119 and 537973.8.peg.2124

15. 13-methyl-3-oxo-tetra-decanoyl-ACPNADP+ oxidoreductase
   13-methyl-3-oxo-tetra-decanoyl-ACP + proton + Nicotinamide adenine dinucleotide phosphate - reduced <-> 13-methyl-3-hydroxy-tetra-decanoyl-ACP + Nicotinamide adenine dinucleotide phosphate  (cytosol)
   Genes: 537973.8.peg.1592 or 537973.8.peg.2066 or 537973.8.peg.2120 or 537973.8.peg.612

16. 13-methyl-3-hydroxy-tetra-decanoyl-ACP hydro-lyase
   13-methyl-3-hydroxy-tetra-decanoyl-ACP -> 13-methyl-trans-tetra-dec-2-enoyl-ACP + Water  (cytosol)
   Genes: 537973.8.peg.2117 or 537973.8.peg.2126

17. 3-oxoacyl-[acyl-carrier-protein] synthase (n-C12:0), EC 2.3.1.86
   Decanoyl-ACP (n-C10:0ACP) + proton + Malonyl-[acyl-carrier protein] -> 3-Oxododecanoyl-[acyl-carrier protein] + acyl carrier protein + carbon dioxide  (cytosol)
   Genes: 537973.8.peg.2119 and 537973.8.peg.2124

18. 3-oxoacyl-[acyl-carrier-protein] reductase (n-C12:0), EC 1.1.1.100, 2.3.1.-, 2.3.1.85
   3-Oxododecanoyl-[acyl-carrier protein] + proton + Nicotinamide adenine dinucleotide phosphate - reduced <-> (R)-3-Hydroxydodecanoyl-[acyl-carrier protein] + Nicotinamide adenine dinucleotide phosphate  (cytosol)
   Genes: 537973.8.peg.1592 or 537973.8.peg.2066 or 537973.8.peg.2120 or 537973.8.peg.612

19. 3-hydroxyacyl-[acyl-carrier-protein] dehydratase (n-C12:0), EC 2.3.1.-, 2.3.1.85, 2.3.1.86
   (R)-3-Hydroxydodecanoyl-[acyl-carrier protein] -> Water + trans-Dodec-2-enoyl-[acyl-carrier protein]  (cytosol)
   Genes: 537973.8.peg.2117 or 537973.8.peg.2126

20. 12-methyl-tridecanoyl-ACPmalonyl-[acyl-carrier-protein] C-acyltransferase (decarboxylating)
   12-methyl-tridecanoyl-ACP + proton + Malonyl-[acyl-carrier protein] -> 14-methyl-3-oxo-pentadecanoyl-ACP + acyl carrier protein + carbon dioxide  (cytosol)
   Genes: 537973.8.peg.2119 and 537973.8.peg.2124

21. 14-methyl-3-oxo-pentadecanoyl-ACPNADP+ oxidoreductase
   14-methyl-3-oxo-pentadecanoyl-ACP + proton + Nicotinamide adenine dinucleotide phosphate - reduced <-> 14-methyl-3-hydroxy-pentadecanoyl-ACP + Nicotinamide adenine dinucleotide phosphate  (cytosol)
   Genes: 537973.8.peg.1592 or 537973.8.peg.2066 or 537973.8.peg.2120 or 537973.8.peg.612

22. 14-methyl-3-hydroxy-pentadecanoyl-ACP hydro-lyase
   14-methyl-3-hydroxy-pentadecanoyl-ACP -> 14-methyl-trans-pentadec-2-enoyl-ACP + Water  (cytosol)
   Genes: 537973.8.peg.2117 or 537973.8.peg.2126

23. 12-methyl-tetra-decanoyl-ACPmalonyl-[acyl-carrier-protein] C-acyltransferase (decarboxylating)
   12-methyl-tetra-decanoyl-ACP + proton + Malonyl-[acyl-carrier protein] -> 14-methyl-3-oxo-hexa-decanoyl-ACP + acyl carrier protein + carbon dioxide  (cytosol)
   Genes: 537973.8.peg.2119 and 537973.8.peg.2124

24. 14-methyl-3-oxo-hexa-decanoyl-ACPNADP+ oxidoreductase
   14-methyl-3-oxo-hexa-decanoyl-ACP + proton + Nicotinamide adenine dinucleotide phosphate - reduced <-> 14-methyl-3-hydroxy-hexa-decanoyl-ACP + Nicotinamide adenine dinucleotide phosphate  (cytosol)
   Genes: 537973.8.peg.1592 or 537973.8.peg.2066 or 537973.8.peg.2120 or 537973.8.peg.612

25. 14-methyl-3-hydroxy-hexa-decanoyl-ACP hydro-lyase
   14-methyl-3-hydroxy-hexa-decanoyl-ACP -> 14-methyl-trans-hexa-dec-2-enoyl-ACP + Water  (cytosol)
   Genes: 537973.8.peg.2117 or 537973.8.peg.2126

26. 13-methyl-tetra-decanoyl-ACPmalonyl-[acyl-carrier-protein] C-acyltransferase (decarboxylating)
   13-methyl-tetra-decanoyl-ACP + proton + Malonyl-[acyl-carrier protein] -> 15-methyl-3-oxo-hexa-decanoyl-ACP + acyl carrier protein + carbon dioxide  (cytosol)
   Genes: 537973.8.peg.2119 and 537973.8.peg.2124

27. 15-methyl-3-oxo-hexa-decanoyl-ACPNADP+ oxidoreductase
   15-methyl-3-oxo-hexa-decanoyl-ACP + proton + Nicotinamide adenine dinucleotide phosphate - reduced <-> 15-methyl-3-hydroxy-hexa-decanoyl-ACP + Nicotinamide adenine dinucleotide phosphate  (cytosol)
   Genes: 537973.8.peg.1592 or 537973.8.peg.2066 or 537973.8.peg.2120 or 537973.8.peg.612

28. 15-methyl-3-hydroxy-hexa-decanoyl-ACP hydro-lyase
   15-methyl-3-hydroxy-hexa-decanoyl-ACP -> 15-methyl-trans-hexa-dec-2-enoyl-ACP + Water  (cytosol)
   Genes: 537973.8.peg.2117 or 537973.8.peg.2126

29. 3-oxoacyl-[acyl-carrier-protein] synthase (n-C16:0), EC 2.3.1.86
   proton + Malonyl-[acyl-carrier protein] + Myristoyl-ACP (n-C14:0ACP) -> 3-Oxohexadecanoyl-[acyl-carrier protein] + acyl carrier protein + carbon dioxide  (cytosol)
   Genes: 537973.8.peg.2119 and 537973.8.peg.2124

30. 3-oxoacyl-[acyl-carrier-protein] reductase (n-C16:0), EC 1.1.1.100, 2.3.1.-, 2.3.1.85
   3-Oxohexadecanoyl-[acyl-carrier protein] + proton + Nicotinamide adenine dinucleotide phosphate - reduced <-> R-3-hydroxypalmitoyl-[acyl-carrier protein] + Nicotinamide adenine dinucleotide phosphate  (cytosol)
   Genes: 537973.8.peg.1592 or 537973.8.peg.2066 or 537973.8.peg.2120 or 537973.8.peg.612

31. 3-hydroxyacyl-[acyl-carrier-protein] dehydratase (n-C16:0), EC 2.3.1.-, 2.3.1.85, 2.3.1.86
   R-3-hydroxypalmitoyl-[acyl-carrier protein] -> Water + trans-Hexadec-2-enoyl-[acyl-carrier protein]  (cytosol)
   Genes: 537973.8.peg.2117 or 537973.8.peg.2126

32. 3-oxoacyl-[acyl-carrier-protein] synthase (n-C18:0), EC 2.3.1.41
   proton + Malonyl-[acyl-carrier protein] + Palmitoyl-ACP (n-C16:0ACP) -> 3-Oxooctadecanoyl-[acyl-carrier protein] + acyl carrier protein + carbon dioxide  (cytosol)
   Genes: 537973.8.peg.2119 and 537973.8.peg.2124

33. 3-oxoacyl-[acyl-carrier-protein] reductase (n-C18:0), EC 1.1.1.100
   3-Oxooctadecanoyl-[acyl-carrier protein] + proton + Nicotinamide adenine dinucleotide phosphate - reduced <-> (R)-3-Hydroxyoctadecanoyl-[acyl-carrier protein] + Nicotinamide adenine dinucleotide phosphate  (cytosol)
   Genes: 537973.8.peg.1592 or 537973.8.peg.2066 or 537973.8.peg.2120 or 537973.8.peg.612

34. 3-hydroxyacyl-[acyl-carrier-protein] dehydratase (n-C18:0), EC 2.3.1.-, 4.2.1.-, 4.2.1.61
   (R)-3-Hydroxyoctadecanoyl-[acyl-carrier protein] -> Water + trans-octadec-2-enoyl-[acyl-carrier protein]  (cytosol)
   Genes: 537973.8.peg.2117 or 537973.8.peg.2126

35. 2-methylpropionyl-ACPmalonyl-[acyl-carrier-protein] C-acyltransferase (decarboxylating)
   2-methylpropionyl-ACP,isobutyryl-ACP + proton + Malonyl-[acyl-carrier protein] -> 4-methyl-3-oxo-pentanoyl-ACP + acyl carrier protein + carbon dioxide  (cytosol)
   Genes: 537973.8.peg.2119 and 537973.8.peg.2124

36. 4-methyl-3-oxo-pentanoyl-ACPNADP+ oxidoreductase
   4-methyl-3-oxo-pentanoyl-ACP + proton + Nicotinamide adenine dinucleotide phosphate - reduced <-> 4-methyl-3-hydroxy-pentanoyl-ACP + Nicotinamide adenine dinucleotide phosphate  (cytosol)
   Genes: 537973.8.peg.1592 or 537973.8.peg.2066 or 537973.8.peg.2120 or 537973.8.peg.612

37. 4-methyl-3-hydroxy-pentanoyl-ACP hydro-lyase
   4-methyl-3-hydroxy-pentanoyl-ACP -> 4-methyl-trans-pent-2-enoyl-ACP + Water  (cytosol)
   Genes: 537973.8.peg.2117 or 537973.8.peg.2126

38. 3-methylbutanoyl-ACPmalonyl-[acyl-carrier-protein] C-acyltransferase (decarboxylating)
   3-methylbutanoyl-ACP,isovaleryl-ACP + proton + Malonyl-[acyl-carrier protein] -> 5-methyl-3-oxo-hexanoyl-ACP + acyl carrier protein + carbon dioxide  (cytosol)
   Genes: 537973.8.peg.2119 and 537973.8.peg.2124

39. 5-methyl-3-oxo-hexanoyl-ACPNADP+ oxidoreductase
   5-methyl-3-oxo-hexanoyl-ACP + proton + Nicotinamide adenine dinucleotide phosphate - reduced <-> 5-methyl-3-hydroxy-hexanoyl-ACP + Nicotinamide adenine dinucleotide phosphate  (cytosol)
   Genes: 537973.8.peg.1592 or 537973.8.peg.2066 or 537973.8.peg.2120 or 537973.8.peg.612

40. 5-methyl-3-hydroxy-hexanoyl-ACP hydro-lyase
   5-methyl-3-hydroxy-hexanoyl-ACP -> 5-methyl-trans-hex-2-enoyl-ACP + Water  (cytosol)
   Genes: 537973.8.peg.2117 or 537973.8.peg.2126

41. 4-methyl-3-oxo-hexanoyl-ACPmalonyl-[acyl-carrier-protein] C-acyltransferase (decarboxylating)
   2-methylbutanoyl-ACP,2-methylbutyryl-ACP + proton + Malonyl-[acyl-carrier protein] -> 4-methyl-3-oxo-hexanoyl-ACP + acyl carrier protein + carbon dioxide  (cytosol)
   Genes: 537973.8.peg.2119 and 537973.8.peg.2124

42. 4-methyl-3-oxo-hexanoyl-ACPNADP+ oxidoreductase
   4-methyl-3-oxo-hexanoyl-ACP + proton + Nicotinamide adenine dinucleotide phosphate - reduced <-> 4-methyl-3-hydroxy-hexanoyl-ACP + Nicotinamide adenine dinucleotide phosphate  (cytosol)
   Genes: 537973.8.peg.1592 or 537973.8.peg.2066 or 537973.8.peg.2120 or 537973.8.peg.612

43. 4-methyl-3-hydroxy-hexanoyl-ACP hydro-lyase
   4-methyl-3-hydroxy-hexanoyl-ACP -> 4-methyl-trans-hex-2-enoyl-ACP + Water  (cytosol)
   Genes: 537973.8.peg.2117 or 537973.8.peg.2126

44. 4-methyl-pentanoyl-ACPmalonyl-[acyl-carrier-protein] C-acyltransferase (decarboxylating)
   4-methyl-pentanoyl-ACP + proton + Malonyl-[acyl-carrier protein] -> 6-methyl-3-oxo-heptanoyl-ACP + acyl carrier protein + carbon dioxide  (cytosol)
   Genes: 537973.8.peg.2119 and 537973.8.peg.2124

45. 6-methyl-3-oxo-heptanoyl-ACPNADP+ oxidoreductase
   6-methyl-3-oxo-heptanoyl-ACP + proton + Nicotinamide adenine dinucleotide phosphate - reduced <-> 6-methyl-3-hydroxy-heptanoyl-ACP + Nicotinamide adenine dinucleotide phosphate  (cytosol)
   Genes: 537973.8.peg.1592 or 537973.8.peg.2066 or 537973.8.peg.2120 or 537973.8.peg.612

46. 6-methyl-3-hydroxy-heptanoyl-ACP hydro-lyase
   6-methyl-3-hydroxy-heptanoyl-ACP -> 6-methyl-trans-hept-2-enoyl-ACP + Water  (cytosol)
   Genes: 537973.8.peg.2117 or 537973.8.peg.2126

47. 4-methyl-hexanoyl-ACPmalonyl-[acyl-carrier-protein] C-acyltransferase (decarboxylating)
   4-methyl-hexanoyl-ACP + proton + Malonyl-[acyl-carrier protein] -> 6-methyl-3-oxo-octanoyl-ACP + acyl carrier protein + carbon dioxide  (cytosol)
   Genes: 537973.8.peg.2119 and 537973.8.peg.2124

48. 6-methyl-3-oxo-octanoyl-ACPNADP+ oxidoreductase
   6-methyl-3-oxo-octanoyl-ACP + proton + Nicotinamide adenine dinucleotide phosphate - reduced <-> 6-methyl-3-hydroxy-octanoyl-ACP + Nicotinamide adenine dinucleotide phosphate  (cytosol)
   Genes: 537973.8.peg.1592 or 537973.8.peg.2066 or 537973.8.peg.2120 or 537973.8.peg.612

49. 6-methyl-3-hydroxy-octanoyl-ACP hydro-lyase
   6-methyl-3-hydroxy-octanoyl-ACP -> 6-methyl-trans-oct-2-enoyl-ACP + Water  (cytosol)
   Genes: 537973.8.peg.2117 or 537973.8.peg.2126

50. 5-methyl-hexanoyl-ACPmalonyl-[acyl-carrier-protein] C-acyltransferase (decarboxylating)
   5-methyl-hexanoyl-ACP + proton + Malonyl-[acyl-carrier protein] -> 7-methyl-3-oxo-octanoyl-ACP + acyl carrier protein + carbon dioxide  (cytosol)
   Genes: 537973.8.peg.2119 and 537973.8.peg.2124

51. 7-methyl-3-oxo-octanoyl-ACPNADP+ oxidoreductase
   7-methyl-3-oxo-octanoyl-ACP + proton + Nicotinamide adenine dinucleotide phosphate - reduced <-> 7-methyl-3-hydroxy-octanoyl-ACP + Nicotinamide adenine dinucleotide phosphate  (cytosol)
   Genes: 537973.8.peg.1592 or 537973.8.peg.2066 or 537973.8.peg.2120 or 537973.8.peg.612

52. 7-methyl-3-hydroxy-octanoyl-ACP hydro-lyase
   7-methyl-3-hydroxy-octanoyl-ACP -> 7-methyl-trans-oct-2-enoyl-ACP + Water  (cytosol)
   Genes: 537973.8.peg.2117 or 537973.8.peg.2126

53. 3-oxoacyl-[acyl-carrier-protein] synthase (n-C6:0), EC 2.3.1.86
   Butyryl-ACP (n-C4:0ACP) + proton + Malonyl-[acyl-carrier protein] -> 3-Oxohexanoyl-[acyl-carrier protein] + acyl carrier protein + carbon dioxide  (cytosol)
   Genes: 537973.8.peg.2119 and 537973.8.peg.2124

54. 3-oxoacyl-[acyl-carrier-protein] reductase (n-C6:0), EC 1.1.1.100, 2.3.1.-, 2.3.1.85
   3-Oxohexanoyl-[acyl-carrier protein] + proton + Nicotinamide adenine dinucleotide phosphate - reduced <-> (R)-3-Hydroxyhexanoyl-[acyl-carrier protein] + Nicotinamide adenine dinucleotide phosphate  (cytosol)
   Genes: 537973.8.peg.1592 or 537973.8.peg.2066 or 537973.8.peg.2120 or 537973.8.peg.612

55. 3-hydroxyacyl-[acyl-carrier-protein] dehydratase (n-C6:0), EC 2.3.1.-, 2.3.1.85, 2.3.1.86
   (R)-3-Hydroxyhexanoyl-[acyl-carrier protein] -> Water + trans-Hex-2-enoyl-[acyl-carrier protein]  (cytosol)
   Genes: 537973.8.peg.2117 or 537973.8.peg.2126

56. 6-methyl-heptanoyl-ACPmalonyl-[acyl-carrier-protein] C-acyltransferase (decarboxylating)
   6-methyl-heptanoyl-ACP + proton + Malonyl-[acyl-carrier protein] -> 8-methyl-3-oxo-nonanoyl-ACP + acyl carrier protein + carbon dioxide  (cytosol)
   Genes: 537973.8.peg.2119 and 537973.8.peg.2124

57. 8-methyl-3-oxo-nonanoyl-ACPNADP+ oxidoreductase
   8-methyl-3-oxo-nonanoyl-ACP + proton + Nicotinamide adenine dinucleotide phosphate - reduced <-> 8-methyl-3-hydroxy-nonanoyl-ACP + Nicotinamide adenine dinucleotide phosphate  (cytosol)
   Genes: 537973.8.peg.1592 or 537973.8.peg.2066 or 537973.8.peg.2120 or 537973.8.peg.612

58. 8-methyl-3-hydroxy-nonanoyl-ACP hydro-lyase
   8-methyl-3-hydroxy-nonanoyl-ACP -> 8-methyl-trans-non-2-enoyl-ACP + Water  (cytosol)
   Genes: 537973.8.peg.2117 or 537973.8.peg.2126

59. 6-methyl-octanoyl-ACPmalonyl-[acyl-carrier-protein] C-acyltransferase (decarboxylating)
   6-methyl-octanoyl-ACP + proton + Malonyl-[acyl-carrier protein] -> 8-methyl-3-oxo-decanoyl-ACP + acyl carrier protein + carbon dioxide  (cytosol)
   Genes: 537973.8.peg.2119 and 537973.8.peg.2124

60. 8-methyl-3-oxo-decanoyl-ACPNADP+ oxidoreductase
   8-methyl-3-oxo-decanoyl-ACP + proton + Nicotinamide adenine dinucleotide phosphate - reduced <-> 8-methyl-3-hydroxy-decanoyl-ACP + Nicotinamide adenine dinucleotide phosphate  (cytosol)
   Genes: 537973.8.peg.1592 or 537973.8.peg.2066 or 537973.8.peg.2120 or 537973.8.peg.612

61. 8-methyl-3-hydroxy-decanoyl-ACP hydro-lyase
   8-methyl-3-hydroxy-decanoyl-ACP -> 8-methyl-trans-dec-2-enoyl-ACP + Water  (cytosol)
   Genes: 537973.8.peg.2117 or 537973.8.peg.2126

62. 7-methyl-octanoyl-ACPmalonyl-[acyl-carrier-protein] C-acyltransferase (decarboxylating)
   7-methyl-octanoyl-ACP + proton + Malonyl-[acyl-carrier protein] -> 9-methyl-3-oxo-decanoyl-ACP + acyl carrier protein + carbon dioxide  (cytosol)
   Genes: 537973.8.peg.2119 and 537973.8.peg.2124

63. 9-methyl-3-oxo-decanoyl-ACPNADP+ oxidoreductase
   9-methyl-3-oxo-decanoyl-ACP + proton + Nicotinamide adenine dinucleotide phosphate - reduced <-> 9-methyl-3-hydroxy-decanoyl-ACP + Nicotinamide adenine dinucleotide phosphate  (cytosol)
   Genes: 537973.8.peg.1592 or 537973.8.peg.2066 or 537973.8.peg.2120 or 537973.8.peg.612

64. 9-methyl-3-hydroxy-decanoyl-ACP hydro-lyase
   9-methyl-3-hydroxy-decanoyl-ACP -> 9-methyl-trans-dec-2-enoyl-ACP + Water  (cytosol)
   Genes: 537973.8.peg.2117 or 537973.8.peg.2126

65. 3-oxoacyl-[acyl-carrier-protein] synthase (n-C8:0), EC 2.3.1.86
   proton + Hexanoyl-ACP (n-C6:0ACP) + Malonyl-[acyl-carrier protein] -> 3-Oxooctanoyl-[acyl-carrier protein] + acyl carrier protein + carbon dioxide  (cytosol)
   Genes: 537973.8.peg.2119 and 537973.8.peg.2124

66. 3-oxoacyl-[acyl-carrier-protein] reductase (n-C8:0), EC 1.1.1.100, 2.3.1.-, 2.3.1.85
   3-Oxooctanoyl-[acyl-carrier protein] + proton + Nicotinamide adenine dinucleotide phosphate - reduced <-> (R)-3-Hydroxyoctanoyl-[acyl-carrier protein] + Nicotinamide adenine dinucleotide phosphate  (cytosol)
   Genes: 537973.8.peg.1592 or 537973.8.peg.2066 or 537973.8.peg.2120 or 537973.8.peg.612

67. 3-hydroxyacyl-[acyl-carrier-protein] dehydratase (n-C8:0), EC 2.3.1.-, 2.3.1.85, 2.3.1.86
   (R)-3-Hydroxyoctanoyl-[acyl-carrier protein] -> Water + trans-Oct-2-enoyl-[acyl-carrier protein]  (cytosol)
   Genes: 537973.8.peg.2117 or 537973.8.peg.2126

68. 8-methyl-decanoyl-ACPmalonyl-[acyl-carrier-protein] C-acyltransferase (decarboxylating)
   8-methyl-decanoyl-ACP + proton + Malonyl-[acyl-carrier protein] -> 10-methyl-3-oxo-dodecanoyl-ACP + acyl carrier protein + carbon dioxide  (cytosol)
   Genes: 537973.8.peg.2119 and 537973.8.peg.2124

69. 10-methyl-3-oxo-dodecanoyl-ACPNADP+ oxidoreductase
   10-methyl-3-oxo-dodecanoyl-ACP + proton + Nicotinamide adenine dinucleotide phosphate - reduced <-> 10-methyl-3-hydroxy-dodecanoyl-ACP + Nicotinamide adenine dinucleotide phosphate  (cytosol)
   Genes: 537973.8.peg.1592 or 537973.8.peg.2066 or 537973.8.peg.2120 or 537973.8.peg.612

70. 10-methyl-3-hydroxy-dodecanoyl-ACP hydro-lyase
   10-methyl-3-hydroxy-dodecanoyl-ACP -> 10-methyl-trans-dodec-2-enoyl-ACP + Water  (cytosol)
   Genes: 537973.8.peg.2117 or 537973.8.peg.2126

71. 8-methyl-nonanoyl-ACPmalonyl-[acyl-carrier-protein] C-acyltransferase (decarboxylating)
   8-methyl-nonanoyl-ACP + proton + Malonyl-[acyl-carrier protein] -> 10-methyl-3-oxo-undecanoyl-ACP + acyl carrier protein + carbon dioxide  (cytosol)
   Genes: 537973.8.peg.2119 and 537973.8.peg.2124

72. 10-methyl-3-oxo-undecanoyl-ACPNADP+ oxidoreductase
   10-methyl-3-oxo-undecanoyl-ACP + proton + Nicotinamide adenine dinucleotide phosphate - reduced <-> 10-methyl-3-hydroxy-undecanoyl-ACP + Nicotinamide adenine dinucleotide phosphate  (cytosol)
   Genes: 537973.8.peg.1592 or 537973.8.peg.2066 or 537973.8.peg.2120 or 537973.8.peg.612

73. 10-methyl-3-hydroxy-undecanoyl-ACP hydro-lyase
   10-methyl-3-hydroxy-undecanoyl-ACP -> 10-methyl-trans-undec-2-enoyl-ACP + Water  (cytosol)
   Genes: 537973.8.peg.2117 or 537973.8.peg.2126

74. 9-methyl-decanoyl-ACPmalonyl-[acyl-carrier-protein] C-acyltransferase (decarboxylating)
   9-methyl-decanoyl-ACP + proton + Malonyl-[acyl-carrier protein] -> 11-methyl-3-oxo-dodecanoyl-ACP + acyl carrier protein + carbon dioxide  (cytosol)
   Genes: 537973.8.peg.2119 and 537973.8.peg.2124

75. 11-methyl-3-oxo-dodecanoyl-ACPNADP+ oxidoreductase
   11-methyl-3-oxo-dodecanoyl-ACP + proton + Nicotinamide adenine dinucleotide phosphate - reduced <-> 11-methyl-3-hydroxy-dodecanoyl-ACP + Nicotinamide adenine dinucleotide phosphate  (cytosol)
   Genes: 537973.8.peg.1592 or 537973.8.peg.2066 or 537973.8.peg.2120 or 537973.8.peg.612

76. 11-methyl-3-hydroxy-dodecanoyl-ACP hydro-lyase
   11-methyl-3-hydroxy-dodecanoyl-ACP -> 11-methyl-trans-dodec-2-enoyl-ACP + Water  (cytosol)
   Genes: 537973.8.peg.2117 or 537973.8.peg.2126

77. fatty-acid--CoA ligase (tetradecanoate)
   ATP + Coenzyme A + tetradecanoate (n-C14:0) <-> AMP + Diphosphate + Tetradecanoyl-CoA (n-C14:0CoA)  (cytosol)
   Genes: 537973.8.peg.1935

78. fatty-acid--CoA ligase (hexadecanoate), EC 6.2.1.3
   ATP + Coenzyme A + Hexadecanoate (n-C16:0) <-> AMP + Palmitoyl-CoA (n-C16:0CoA) + Diphosphate  (cytosol)
   Genes: 537973.8.peg.1935

79. Fatty-Acid- Coenzyme A Ligase (Hexadecenoate)
   ATP + Coenzyme A + Hexadecenoate (n-C16:1) <-> AMP + Hexadecenoyl-CoA (n-C16:1CoA) + Diphosphate  (cytosol)
   Genes: 537973.8.peg.1935

80. fatty-acid--CoA ligase (octadecanoate), EC 6.2.1.3
   ATP + Coenzyme A + octadecanoate (n-C18:0) <-> AMP + Diphosphate + Stearoyl-CoA (n-C18:0CoA)  (cytosol)
   Genes: 537973.8.peg.1935

81. fatty-acid--CoA ligase (octadecenoate)
   ATP + Coenzyme A + octadecenoate (n-C18:1) <-> AMP + Octadecenoyl-CoA (n-C18:1CoA) + Diphosphate  (cytosol)
   Genes: 537973.8.peg.1935

82. fatty-acid--CoA ligase (ANTEISO15)
   ATP + Coenzyme A + Fatty acid (Anteiso-C15:0) <-> fa4coa,Anteiso-C15:0 CoA Anteisopentadecanoyl-CoA + AMP + Diphosphate  (cytosol)
   Genes: 537973.8.peg.1935

83. fatty-acid--CoA ligase (ANTEISO17)
   ATP + Coenzyme A + Fatty acid (Anteiso-C17:0) <-> fa12coa,Anteiso-C17:0 CoA Anteisoheptadecanoyl-CoA + AMP + Diphosphate  (cytosol)
   Genes: 537973.8.peg.1935

84. fatty-acid--CoA ligase (ISO14)
   ATP + Coenzyme A + Fatty acid (Iso-C14:0) <-> AMP + fa1coa,Iso-C14:0 CoA Isotetradecanoyl-CoA + Diphosphate  (cytosol)
   Genes: 537973.8.peg.1935

85. fatty-acid--CoA ligase (ISO15)
   ATP + Coenzyme A + Fatty acid (Iso-C15:0) <-> AMP + fa3coa,Iso-C15:0 CoA Isopentadecanoyl-CoA + Diphosphate  (cytosol)
   Genes: 537973.8.peg.1935

86. fatty-acid--CoA ligase (ISO16)
   ATP + Coenzyme A + Fatty acid (iso-C16:0) <-> AMP + fa6coa,Iso-C16:0 CoA Isohexadecanoyl-CoA + Diphosphate  (cytosol)
   Genes: 537973.8.peg.1935

87. fatty-acid--CoA ligase (ISO17)
   ATP + Coenzyme A + Fatty acid (Iso-C17:0) <-> AMP + fa11coa, Iso-C17:0 CoA Isoheptadecanoyl-CoA + Diphosphate  (cytosol)
   Genes: 537973.8.peg.1935

88. beta-ketoacyl-ACP synthase, EC 2.3.1.-, 2.3.1.179, 2.3.1.180
   Acetyl-ACP + proton + Malonyl-[acyl-carrier protein] -> acyl carrier protein + Acetoacetyl-ACP + carbon dioxide  (cytosol)
   Genes: 537973.8.peg.2119 and 537973.8.peg.2124

89. 3-oxoacyl-[acyl-carrier-protein] reductase (n-C4:0), EC 1.1.1.100
   Acetoacetyl-ACP + proton + Nicotinamide adenine dinucleotide phosphate - reduced <-> (3R)-3-Hydroxyacyl-[acyl-carrier protein] + Nicotinamide adenine dinucleotide phosphate  (cytosol)
   Genes: 537973.8.peg.1592 or 537973.8.peg.2066 or 537973.8.peg.2120 or 537973.8.peg.612

90. 3-hydroxyacyl-[acyl-carrier-protein] dehydratase (n-C4:0), EC 4.2.1.58
   (3R)-3-Hydroxyacyl-[acyl-carrier protein] -> But-2-enoyl-[acyl-carrier protein] + Water  (cytosol)
   Genes: 537973.8.peg.2117 or 537973.8.peg.2126

91. 3-hydroxy-palmetoyl-ACP synthesis
   2 proton + Malonyl-[acyl-carrier protein] + Myristoyl-ACP (n-C14:0ACP) + Nicotinamide adenine dinucleotide phosphate - reduced -> R-3-hydroxypalmitoyl-[acyl-carrier protein] + acyl carrier protein + carbon dioxide + Nicotinamide adenine dinucleotide phosphate  (cytosol)